Amino sugar and nucleotide sugar metabolism - Bacillus sp. KH172YL63
KEGG pathway back00520
Organism: Bacillus sp. KH172YL63 (Prokaryotes > Bacteria > Bacilli > Bacillus)
Genes are placed on KEGG's reference pathway by orthology. The organism may not use every step.
Only part of this genome's gene assignments is listed here.
Class: Metabolism > Glycan biosynthesis and metabolism

[UDP-MurNAc biosynthesis, Fru-6P => UDP-MurNAc (module M00995, complete in this genome)]
1. D-Fructose 6-phosphate => D-Glucosamine 6-phosphate. Reaction R00768.
2. D-Glucosamine 6-phosphate <=> alpha-D-Glucosamine 1-phosphate. Reaction R02060.
3. alpha-D-Glucosamine 1-phosphate => N-Acetyl-alpha-D-glucosamine 1-phosphate. Acetyl-CoA + alpha-D-Glucosamine 1-phosphate <=> CoA + N-Acetyl-alpha-D-glucosamine 1-phosphate (R05332, EC 2.3.1.157). Catalysed by bifunctional UDP-N-acetylglucosamine pyrophosphorylase / glucosamine-1-phosphate N-acetyltransferase: glmU (KH172YL63_00530).
4. N-Acetyl-alpha-D-glucosamine 1-phosphate => UDP-N-acetyl-alpha-D-glucosamine. UTP + N-Acetyl-alpha-D-glucosamine 1-phosphate <=> Diphosphate + UDP-N-acetyl-alpha-D-glucosamine (R00416, EC 2.7.7.23). Catalysed by bifunctional UDP-N-acetylglucosamine pyrophosphorylase / glucosamine-1-phosphate N-acetyltransferase: glmU.
5. UDP-N-acetyl-alpha-D-glucosamine => UDP-N-acetyl-3-(1-carboxyvinyl)-D-glucosamine. Phosphoenolpyruvate + UDP-N-acetyl-alpha-D-glucosamine <=> UDP-N-acetyl-3-(1-carboxyvinyl)-D-glucosamine + Orthophosphate (R00660, EC 2.5.1.7). Catalysed by UDP-N-acetylglucosamine 1-carboxyvinyltransferase: murA1 (KH172YL63_40510), murA2 (KH172YL63_40840).
6. UDP-N-acetyl-3-(1-carboxyvinyl)-D-glucosamine => UDP-N-acetylmuramate. Reaction R03191 or R03192.

[Further reactions]
alpha-D-Glucose 6-phosphate <=> D-Glucose 1-phosphate. D-Glucose 1-phosphate <=> alpha-D-Glucose 6-phosphate (R00959, EC 5.4.2.2). Catalysed by phosphoglucomutase: pgcA_1 (KH172YL63_09780), pgcA_2 (KH172YL63_39700).
D-Glucose => alpha-D-Glucose 6-phosphate. Protein N(pi)-phospho-L-histidine + D-Glucose <=> Protein histidine + alpha-D-Glucose 6-phosphate (R02738, EC 2.7.1.199). Catalysed by glucose PTS system EIICBA or EIICB component: ptsG_1 (KH172YL63_03220).

[Modules complete in this genome]
UDP-GlcNAc biosynthesis, prokaryotes, Fru-6P => UDP-GlcNAc (M00909)
UDP-MurNAc biosynthesis, Fru-6P => UDP-MurNAc (M00995)
